Peptidoglycan biosynthesis in an organism or community that the file does not name
Subsystem of gapfilled_cpd00067_c0 (C-CoMP-STC/GEM-mit1002), a genome-scale metabolic model of an organism or community that the file does not name. It holds 7 reactions and 6 genes.
The model file names no subsystems; reactions are grouped by the subsystem or pathway that their identifiers have in BiGG, VMH, KEGG or MetaCyc, so a group may be only a fragment of its pathway.

- ATP + Ala-Ala + UDP-N-acetylmuramoyl-L-alanyl-gamma-D-glutamyl-L-lysine → ADP + Phosphate + H+ + UDPMurAc(oyl-L-Ala-D-gamma-Glu-L-Lys-D-Ala-D-Ala) in the cytosol. UDP-N-acetylmuramoyl-L-alanyl-D-glutamyl-L-lysine:alanyl-D-alanine (EC 6.3.2.10), encoded by 2926.
- Undecaprenylphosphate + UDPMurAc(oyl-L-Ala-D-gamma-Glu-L-Lys-D-Ala-D-Ala) ⇌ UMP + MurAc(oyl-L-Ala-D-gamma-Glu-L-Lys-D-Ala-D-Ala)-diphospho- undecaprenol in the cytosol. UDPMurAc(oyl-L-Ala-D-gamma-Glu-L-Lys-D-Ala-D-Ala):undecaprenyl-phosphate phospho-N-acetylmuramoyl-pentapeptide-transferase (EC 2.7.8.13), encoded by 2925.
- Undecaprenylphosphate + UDP-N-acetylmuramoyl-L-alanyl-D-glutamyl-6-carboxy-L-lysyl-D-alanyl- D-alanine ⇌ UMP + Undecaprenyl-diphospho-N-acetylmuramoyl-L-alanyl-D-glutamyl-meso-2-6-diaminopimeloyl-D-alanyl-D-alanine in the cytosol. UDP-N-acetylmuramoyl-L-alanyl-gamma-D-glutamyl-meso-2,6-diaminopimeloyl-D-alanyl-D-alanine:undecaprenyl-phosphate phospho-N-acetylmuramoyl-pentapeptide-transferase (EC 2.7.8.13), encoded by 2925.
- UDP-N-acetylglucosamine + Undecaprenyl-diphospho-N-acetylmuramoyl-L-alanyl-D-glutamyl-meso-2-6-diaminopimeloyl-D-alanyl-D-alanine ⇌ UDP + Undecaprenyl-diphospho-N-acetylmuramoyl--N-acetylglucosamine-L-ala-D-glu-meso-2-6-diaminopimeloyl-D-ala-D-ala in the cytosol. UDP-N-acetyl-D-glucosamine:undecaprenyl-diphospho-N-acetylmuramoyl-L-alanyl-gamma-D-glutamyl-meso-2,6-diaminopimeloyl-D-alanyl-D-alanine 4-beta-N-acetylglucosaminlytransferase (EC 2.4.1.227), encoded by 2922.
- UDP-N-acetylglucosamine + MurAc(oyl-L-Ala-D-gamma-Glu-L-Lys-D-Ala-D-Ala)-diphospho- undecaprenol ⇌ UDP + Undecaprenyl-diphospho-N-acetylmuramoyl-(N-acetylglucosamine)-L-alanyl-gamma-D-glutamyl-L-lysyl-D-alanyl-D-alanine in the cytosol. UDP-N-acetyl-D-glucosamine:N-acetyl-alpha-D-muramyl(oyl-L-Ala-gamma-D-Glu-L-Lys-D-Ala-D-Ala)-diphosphoundecaprenol 4-beta-N-acetylglucosaminlytransferase (EC 2.4.1.227), encoded by 2922.
- ATP + NH3 + Undecaprenyl-diphospho-N-acetylmuramoyl-(N-acetylglucosamine)-L-alanyl-gamma-D-glutamyl-L-lysyl-D-alanyl-D-alanine → ADP + Phosphate + H+ + Undecaprenyl-diphospho-N-acetylmuramoyl-(N-acetylglucosamine)-L-alanyl-D-isoglutaminyl-L-lysyl-D-alanyl-D-alanine in the cytosol. Undecaprenyl-diphospho-N-acetylmuramoyl-(N-acetylglucosamine)-L-alanyl-gamma-D-glutamyl-L-lysyl-D-alanyl-D-alanine:ammonia ligase (ADP-forming) (EC 6.3.5.-), encoded by 3079.
- H2O + Bactoprenyl diphosphate → Phosphate + 2 H+ + Undecaprenylphosphate in the cytosol. Undecaprenyl-diphosphate phosphohydrolase (EC 3.6.1.27), encoded by 2357 or 722.

Genes: 2922, 2925, 3079, 2926, 2357, 722